De Novo Triacylglycerol Biosynthesis TG(18:0/18:1(9Z)/20:3(8Z,11Z,14Z)) (SMP0074603, PW075619)

Organism: Bos taurus
Category: Metabolite Pathway / Metabolic
Propagated by homology from SMP0032948

Description
A triglyceride (TG, triacylglycerol, TAG, or triacylglyceride) is an ester derived from glycerol and three fatty acids. Triglycerides are the main constituents of body fat in humans and other animals, as well as vegetable fat. They are also present in the blood to enable the bidirectional transference of adipose fat and blood glucose from the liver, and are a major component of human skin oils (Wikipedia). De novo biosynthesis of triglycerides is also known as the phosphatidic acid pathway, and it is mainly associated with the liver and adipose tissue. All membrane-localized enzymes are coloured dark green in the image. First, dihydroxyacetone phosphate (or glycerone phosphate) from glycolysis is used by the cytosolic enzyme glycerol-3-phosphate dehydrogenase [NAD(+)] to synthesize sn-glycerol 3-phosphate. Second, the mitochondrial outer membrane enzyme glycerol-3-phosphate acyltransferase esterifies an acyl-group to the sn-1 position of sn-glycerol 3-phosphate to form 1-acyl-sn-glycerol 3-phosphate (lysophosphatidic acid or LPA). The next three steps are localized to the endoplasmic reticulum membrane. The enzyme 1-acyl-sn-glycerol-3-phosphate acyltransferase converts LPA into phosphatidic acid (1,2-diacyl-sn-glycerol 3-phosphate) by esterifying an acyl-group to the sn-2 position of the glycerol backbone. Next, magnesium-dependent phosphatidate phosphatase catalyzes the conversion of phosphatidic acid into diacylglycerol. Last, the enzyme diacylglycerol O-acyltransferase synthesizes triacylglycerol from diacylglycerol and a fatty acyl-CoA.

Reactions and transport
1. NADH + Dihydroxyacetone phosphate + Hydrogen Ion => NAD + Glycerol 3-phosphate; catalyst: Glycerol-3-phosphate dehydrogenase [NAD(+)], cytoplasmic (GPD1)
2. Stearoyl-CoA + Glycerol 3-phosphate => Coenzyme A + LPA(18:0/0:0); catalyst: Dihydroxyacetone phosphate acyltransferase (GNPAT)
3. Transport: LPA(18:0/0:0) [Mitochondrial Outer Membrane] => LPA(18:0/0:0) [Endoplasmic Reticulum Membrane]
4. LPA(18:0/0:0) + Oleoyl-CoA => Coenzyme A + PA(18:0/18:1(9Z)); catalyst: 1-acyl-sn-glycerol-3-phosphate acyltransferase alpha (AGPAT1)
5. Water + PA(18:0/18:1(9Z)) => DG(18:0/18:1(9Z)/0:0) + Phosphate; catalyst: Lipin 1 (LPIN1)
6. DG(18:0/18:1(9Z)/0:0) + Dihomo-gamma-Linolenoyl-CoA => Coenzyme A + TG(18:0/18:1(9Z)/20:3(8Z,11Z,14Z)); catalyst: Diacylglycerol O-acyltransferase 1 (DGAT1)

Linked pathways
Glycolysis via Dihydroxyacetone phosphate

Proteins
Glycerol-3-phosphate dehydrogenase [NAD(+)], cytoplasmic (GPD1, Q5EA88); Dihydroxyacetone phosphate acyltransferase (GNPAT, A4IF87); Lipin 1 (LPIN1, E1BPE8); Diacylglycerol O-acyltransferase 1 (DGAT1, Q8MK44); 1-acyl-sn-glycerol-3-phosphate acyltransferase alpha (AGPAT1, Q95JH2)

Metabolites
Coenzyme A; DG(18:0/18:1(9Z)/0:0); Dihomo-gamma-Linolenoyl-CoA; Dihydroxyacetone phosphate; Glycerol 3-phosphate; Hydrogen Ion; LPA(18:0/0:0); NAD; NADH; Oleoyl-CoA; PA(18:0/18:1(9Z)); Phosphate; Stearoyl-CoA; TG(18:0/18:1(9Z)/20:3(8Z,11Z,14Z)); Water

References
PMID 8944226, PMID 16305752, PMID 11860120, PMID 19393038, PMID 11827942, PMID 12077321